AGORA 1.03 Lactobacillus acidophilus NCFM: Exchange/demand reaction
Organism: Lactobacillus acidophilus NCFM
148 reactions and 112 genes.

- ATP + H2O -> ADP + H+ + phosphate in the cytosol. Demand for ATP, Cytosolic, no gene assigned.
- -> DNA replication in the cytosol. DNA replication, encoded by 272621.20.peg.6 and 272621.20.peg.5 and 272621.20.peg.1153 and 272621.20.peg.1485 and 272621.20.peg.814 and (272621.20.peg.921 or 272621.20.peg.1588) and 272621.20.peg.1248 and (272621.20.peg.8 or 272621.20.peg.1036) and 272621.20.peg.928 and 272621.20.peg.373 and 272621.20.peg.927 and 272621.20.peg.1085 and 272621.20.peg.946 and 272621.20.peg.1 and 272621.20.peg.366 and 272621.20.peg.513 and 272621.20.peg.2 and 272621.20.peg.1271 and 272621.20.peg.935 and 272621.20.peg.514 and 272621.20.peg.1086.
- -> Protein biosynthesis in the cytosol. Protein biosynthesis, encoded by 272621.20.peg.270 and 272621.20.peg.297 and 272621.20.peg.298 and 272621.20.peg.293 and 272621.20.peg.282 and 272621.20.peg.9 and 272621.20.peg.339 and 272621.20.peg.295 and (272621.20.peg.284 or 272621.20.peg.285) and 272621.20.peg.283 and 272621.20.peg.254 and 272621.20.peg.1121 and 272621.20.peg.1484 and 272621.20.peg.200 and 272621.20.peg.1460 and 272621.20.peg.1286 and 272621.20.peg.277 and 272621.20.peg.289 and 272621.20.peg.1555 and 272621.20.peg.1223 and 272621.20.peg.1161 and 272621.20.peg.306 and 272621.20.peg.1461 and 272621.20.peg.517 and 272621.20.peg.184 and 272621.20.peg.266 and 272621.20.peg.300 and 272621.20.peg.1270 and 272621.20.peg.903 and 272621.20.peg.313 and 272621.20.peg.286 and 272621.20.peg.1908 and 272621.20.peg.314 and 272621.20.peg.360 and 272621.20.peg.1262 and 272621.20.peg.1479 and 272621.20.peg.1478 and 272621.20.peg.918 and 272621.20.peg.1566 and 272621.20.peg.305 and 272621.20.peg.281 and 272621.20.peg.1155 and 272621.20.peg.7 and 272621.20.peg.290 and 272621.20.peg.291 and 272621.20.peg.791 and 272621.20.peg.276 and 272621.20.peg.204 and 272621.20.peg.287 and 272621.20.peg.292 and 272621.20.peg.296 and 272621.20.peg.518 and 272621.20.peg.299 and 272621.20.peg.902 and 272621.20.peg.406 and 272621.20.peg.338 and 272621.20.peg.768 and 272621.20.peg.516 and 272621.20.peg.351 and (272621.20.peg.705 or 272621.20.peg.294) and 272621.20.peg.816 and 272621.20.peg.280 and 272621.20.peg.288 and 272621.20.peg.815 and 272621.20.peg.1154 and 272621.20.peg.762 and 272621.20.peg.11 and 272621.20.peg.361 and 272621.20.peg.1538 and 272621.20.peg.279 and 272621.20.peg.1238 and 272621.20.peg.304 and 272621.20.peg.1450 and 272621.20.peg.1241 and 272621.20.peg.308 and 272621.20.peg.1285.
- -> RNA transcription in the cytosol. RNA transcription, encoded by 272621.20.peg.938 and 272621.20.peg.1152 and 272621.20.peg.1907 and 272621.20.peg.78 and 272621.20.peg.307 and 272621.20.peg.1239 and 272621.20.peg.77 and 272621.20.peg.274 and 272621.20.peg.1249 and 272621.20.peg.273 and 272621.20.peg.1213.
Boundary reactions, cytosol, leaves the system: 2-(Hydroxymethyl)phenol; 4-Hydroxy-benzyl alcohol; 5-deoxyribose; 5-Methylthio-D-ribose; glycolaldehyde; Hydroquinone; cardiolipin (tetraoctadecanoyl, n-C18:0); cardiolipin (14-methyl-hexadecanoyl, anteiso-C17); cardiolipin (15-methyl-hexadecanoyl, iso-C17); 5-Deoxyadenosine.
Boundary reactions, cytosol, both ways: 4,5-dihydroxy-2,3-pentanedione; Produced biomass; Peptidoglycan polymer (n-1 subunits); Reduced glutathione; Menaquinone 7; Ubiquinone-8; Siroheme.
Boundary reactions, extracellular space, both ways: chenodeoxycholate; acetate; acetaldehyde; N-acetyl-D-glucosamine; D-alanine; L-alanine; L-alanyl-L-aspartate; L-alanyl-L-glutamine; L-alanyl-L-glutamate; L-alanylglycine; L-alanyl-L-histidine; L-alanyl-L-leucine; L-alanyl-L-threonine; L-arabinose; Arbutin; L-argininium(1+); L-asparagine; L-aspartate(1-); calcium(2+); Cadmium; cellobiose; L-cysteinylglycine; Cholate; cholesterol; Chloride; carbon dioxide; Co2+; Coprostanol; Cu2+; L-cysteine; Dextrin; glycochenodeoxycholate; 2-deoxy-D-ribose; ethanol; Fe2+; Fe3+; Folate; Formate; D-Fructose; D-Galactose; galactitol; D-Glucosamine; glycocholate; D-glucose; L-glutamine; L-glutamate(1-); Glycine; Glycyl-L-asparagine; Glycyl-L-aspartate; Glycerol; Glycerol 3-phosphate; Gly-Cys; Glycyl-L-glutamine; Glycyl-L-glutamate; Glycylleucine; Glycyl-L-methionine; Glycylphenylalanine; Glycylproline; Glycyl-L-tyrosine; Guanine; proton; Water; Hg2+; L-histidine; Hypoxanthine; L-isoleucine; potassium; Kestose (2 fru, 1 glc inulin-type fructo-oligosaccharide); Kestopentaose (4 fru, 1 glc inulin-type fructo-oligosaccharide); Kestotetraose (3 fru, 1 glc inulin-type fructo-oligosaccharide); (R)-lactate; (S)-lactate; Lactose; L-leucine; L-lysinium(1+); Maltose; Maltohexaose; maltotriose; D-Mannose; mannotriose (beta-1,4); D-Methionine; L-methionine; L-methionyl-L-alanine; L-methionine-R-sulfoxide; L-Methionine Sulfoxide; magnesium; Mn2+; D-Mannitol; Menaquinone 7; Nicotinate; Ammonium; O2; octadecanoate (n-C18:0); Ornithine; Lead; L-phenylalanine; hydrogenphosphate; (R)-Pantothenate; L-proline; Putrescine; Pyridoxal; Ubiquinone-8; D-ribose; Riboflavin; Salicin; D-glucitol; D-serine; L-serine; Siroheme; sulfate; Spermidine; Stachyose; Succinate; Sucrose; Taurine; taurocholate; taurochenodeoxycholate; Thiamin; L-threonine; Trehalose; L-tryptophan; L-tyrosine; uracil; Urea; L-valine; Xanthine; Zinc.